S70_minglc_871_04-11-2021 (andreas-wagner-uzh/community-assembly-2022): Pyrimidine metabolism
Organism: an organism or community that the file does not name
9 reactions.
The model file names no subsystems; reactions are grouped by the subsystem or pathway that their identifiers have in BiGG, VMH, KEGG or MetaCyc, so a group may be only a fragment of its pathway.

- 2 H2O + dCTP -> PPi + NH3 + dump in the cytosol. dCTP aminohydrolase (dUMP-forming), no gene assigned.
- H2O + TTP -> Phosphate + dTDP in the cytosol. dTTP nucleotidohydrolase, no gene assigned.
- H2O + dTDP -> Phosphate + dtmp in the cytosol. dTDP diphosphohydrolase, no gene assigned.
- NADP + 56dura <-> NADPH + H+ + ura in the cytosol. 5,6-Dihydrouracil:NADP+ oxidoreductase, no gene assigned.
- Phosphate + uri <-> ura + Ribose 1-phosphate in the cytosol. Uridine:orthophosphate ribosyltransferase, no gene assigned.
- H2O + cytd -> NH3 + uri in the cytosol. Cytidine aminohydrolase, no gene assigned.
- uri + dutp -> ump + dudp in the cytosol. dUTP:uridine 5'-phosphotransferase, no gene assigned.
- uri + dCTP -> ump + dcdp in the cytosol. dCTP:uridine 5'-phosphotransferase, no gene assigned.
- dATP + uri -> ump + dadp in the cytosol. dATP:uridine 5'-phosphotransferase, no gene assigned.